53346.53 (emmamglass/PATHGENN): Galactose metabolism
Organism: Enterococcus mundtii
25 reactions and 38 genes.
The model file names no subsystems; reactions are grouped by the subsystem or pathway that their identifiers have in BiGG, VMH, KEGG or MetaCyc, so a group may be only a fragment of its pathway.
The model names genes by KEGG entries, such as emu:EMQU_2610. These are probably homologs, not this organism's own genes.

- Stachyose + H2O ⇌ Manninotriose + D-Fructose in the cytosol. Stachyose Fructohydrolase (EC 3.2.1.26), encoded by emu:EMQU_2610.
- H2O + Sucrose ⇌ D-Fructose + ALPHA-D-GLUCOSE in the cytosol. Sucrose Alpha-Glucohydrolase (EC 3.2.1.10, 3.2.1.20, 3.2.1.26), encoded by emu:EMQU_2610 or emu:EMQU_1408 or cbe:Cbei_0735 or saca:FFV09_16835.
- Melitose + H2O ⇌ Melibiose + D-Fructose in the cytosol. Raffinose Fructohydrolase (EC 3.2.1.26), encoded by emu:EMQU_2610.
- H2O + Melibiose ⇌ alpha-D-Galactose + ALPHA-D-GLUCOSE in the cytosol. Melibiose Galactohydrolase (EC 3.2.1.22), encoded by emu:EMQU_1388 or emu:EMQU_1587.
- H2O + Melitose ⇌ Sucrose + alpha-D-Galactose in the cytosol. R06070 (EC 3.2.1.-, 3.2.1.22), encoded by emu:EMQU_1388 or emu:EMQU_1587.
- H2O + Stachyose ⇌ Melitose + alpha-D-Galactose in the cytosol. R03634 (EC 3.2.1.22), encoded by emu:EMQU_1388 or emu:EMQU_1587.
- H2O + beta-Lactose ⇌ beta D-Galactose + ALPHA-D-GLUCOSE in the cytosol. Lactose galactohydrolase (EC 3.2.1.108), encoded by emu:EMQU_1586 or grc:GI584_08315 or fmg:HYN48_03960 or emu:EMQU_1585 or tsc:TSC_c19250.
- H2O + Manninotriose ⇌ Galactose + Melibiose in the cytosol. Manninotriose Galactohydrolase (EC 3.2.1.22), encoded by emu:EMQU_1388 or emu:EMQU_1587.
- Galactosylglycerol + H2O ⇌ Glycerol + Galactose in the cytosol. Galactosylglycerol Galactohydrolase (EC 3.2.1.22), encoded by emu:EMQU_1388 or emu:EMQU_1587.
- Melibiitol + H2O ⇌ Galactose + Sorbitol in the cytosol. Melibiitol Galactohydrolase (EC 3.2.1.22), encoded by emu:EMQU_1388 or emu:EMQU_1587.
- Epimelibiose + H2O ⇌ D-Mannose + Galactose in the cytosol. Epimelibiose Galactohydrolase (EC 3.2.1.22), encoded by emu:EMQU_1388 or emu:EMQU_1587.
- Galactinol + H2O ⇌ Galactose + L-Inositol in the cytosol. 3-O-Alpha-D-Galactosyl-1D-Myo-Inositol Galactohydrolase (EC 3.2.1.22), encoded by emu:EMQU_1388 or emu:EMQU_1587.
- ATP + Galactose ⇌ ADP + H+ + D-Galactose 1-phosphate in the cytosol. ATP:D-galactose 1-phosphotransferase (EC 2.7.1.6), encoded by emu:EMQU_0512.
- D-Galactose 1-phosphate + UDP-glucose ⇌ UDP-galactose + Glucose-1-phosphate in the cytosol. UDPglucose:alpha-D-galactose-1-phosphate uridylyltransferase (EC 2.7.7.12), encoded by emu:EMQU_1721.
- UDP-glucose ⇌ UDP-galactose in the cytosol. 4-epimerase (EC 5.1.3.2), encoded by emu:EMQU_0915 or emu:EMQU_1722 or cey:CleRT_10750.
- N-Acetyl-beta-D-galactosamine + Protein N-pros-phosphohistidine ⇌ N-Acetyl-D-galactosamine 6-phosphate + Protein histidine in the cytosol. Protein-N(pai)-phosphohistidine:N-Acetyl-D-galactosamine N(pai)-phosphotransferase (EC 2.7.1.69), encoded by jda:BW727_101403.
- beta-Lactose + Protein N-pros-phosphohistidine ⇌ Lactose-6-phosphate + Protein histidine in the cytosol. Protein-N(pai)-phosphohistidine:sugar N(pai)-phosphotransferase (EC 2.7.1.69), encoded by lhi:JP39_05100 or str:Sterm_3458 or sga:GALLO_1048 or emu:EMQU_1648 or leq:BCB68_02665 or mpx:MPD5_1714 or sagi:MSA_13680 or lalw:BTM29_10575 or carn:FPV25_06905 or eat:EAT1b_1051 or erm:EYR00_14535 or cbv:U729_2188 or emu:EMQU_1647 or seri:SERIO_v1c00550.
- H2O + Lactose-6-phosphate ⇌ 6-Phospho-D-galactose + beta-D-Glucose in the cytosol. Lactose 6-phosphate 6-phosphogalactohydrolase (EC 3.2.1.85), encoded by emu:EMQU_1649.
- D-Chondrosamine + Protein N-pros-phosphohistidine ⇌ D-Galactosamine 6-phosphate + Protein histidine in the cytosol. Protein-N(Pai)-Phosphohistidine:D-Galactosamine N(Pai)-Phosphotransferase (EC 2.7.1.69), encoded by ppe:PEPE_0171.
- Dulcose + Protein N-pros-phosphohistidine ⇌ Galactitol 1-phosphate + Protein histidine in the cytosol. Protein-N(pai)-phosphohistidine:sugar N(pai)-phosphotransferase (EC 2.7.1.69), encoded by has:Halsa_0653.
- D-Tagatose 6-phosphate + CTP ⇌ H+ + CDP + D-Tagatose 1,6-biphosphate in the cytosol. CTP:D-Tagatose 6-phosphate 1-phosphotransferase (EC 2.7.1.11), encoded by emu:EMQU_1665 or emu:EMQU_1003.
- D-Tagatose 1,6-biphosphate ⇌ Glycerone-phosphate + Glyceraldehyde3-phosphate in the cytosol. D-Tagatose 1,6-Bisphosphate D-Glyceraldehyde-3-Phosphate-Lyase (Glycerone-Phosphate-Forming) (EC 4.1.2.40), encoded by emu:EMQU_0469 or emu:EMQU_0466.
- ITP + D-Tagatose 6-phosphate ⇌ IDP + H+ + D-Tagatose 1,6-biphosphate in the cytosol. ITP:D-Tagatose 6-phosphate 1-phosphotransferase (EC 2.7.1.11), encoded by emu:EMQU_1665 or emu:EMQU_1003.
- UTP + D-Tagatose 6-phosphate ⇌ UDP + H+ + D-Tagatose 1,6-biphosphate in the cytosol. UTP:D-Tagatose 6-phosphate 1-phosphotransferase (EC 2.7.1.11), encoded by emu:EMQU_1665 or emu:EMQU_1003.
- ATP + D-Tagatose 6-phosphate ⇌ ADP + H+ + D-Tagatose 1,6-biphosphate in the cytosol. ATP:D-tagatose-6-phosphate 1-phosphotransferase (EC 2.7.1.11, 2.7.1.144, 2.7.1.56), encoded by emu:EMQU_1665 or emu:EMQU_1003.